EMBL GEMs Rickettsiella grylli: Transport, Outer Membrane Porin
Organism: Rickettsiella grylli
24 reactions and 1 gene.
The model file names no subsystems; reactions are grouped by the subsystem or pathway that their identifiers have in BiGG, VMH, KEGG or MetaCyc, so a group may be only a fragment of its pathway.

reaction | equation | compartment | EC | gene rule | PMID
LalaDgluMdap (tripeptide) transport via diffusion (extracellular to periplasm) | L-alanine-D-glutamate-meso-2,6-diaminoheptanedioate [extracellular space] <=> L-alanine-D-glutamate-meso-2,6-diaminoheptanedioate [periplasm] | several | - | - | -
Agmatine transport via diffusion (extracellular to periplasm) | Agmatine [extracellular space] <=> Agmatine [periplasm] | several | - | - | -
Aminoimidazole riboside transport via diffusion extracellular to periplasm | Aminoimidazole-riboside [extracellular space] <=> Aminoimidazole-riboside [periplasm] | several | - | - | -
D-alanyl-D-alanine (DalaDala) transport via diffusion (extracellular to periplasm) | D-Alanyl-D-alanine [extracellular space] <=> D-Alanyl-D-alanine [periplasm] | several | - | - | -
Beta-alanine transport via diffusion (extracellular to periplasm) | Beta-Alanine [extracellular space] <=> Beta-Alanine [periplasm] | several | - | - | -
Decanoate transport via diffusion (extracellular to periplasm) | Decanoate (n-C10:0) [extracellular space] <=> Decanoate (n-C10:0) [periplasm] | several | - | - | -
D-serine transport via diffusion (extracellular to periplasm) | D-Serine [extracellular space] <=> D-Serine [periplasm] | several | - | - | -
Formate transport via diffusion (extracellular to periplasm) | Formate [extracellular space] <=> Formate [periplasm] | several | - | - | -
Glycero-3-phosphoethanolamine transport via diffusion (extracellular to periplasm) | Sn-Glycero-3-phosphoethanolamine [extracellular space] <=> Sn-Glycero-3-phosphoethanolamine [periplasm] | several | - | - | -
Glycerophoglycerol transport via diffusion (extracellular to periplasm) | Glycerophosphoglycerol [extracellular space] <=> Glycerophosphoglycerol [periplasm] | several | - | - | -
D-galactose transport via diffusion (extracellular to periplasm) | D-Galactose [extracellular space] <=> D-Galactose [periplasm] | several | - | - | -
D-gluconate transport via diffusion (extracellular to periplasm) | D-Gluconate [extracellular space] <=> D-Gluconate [periplasm] | several | - | - | -
Glucose transport via diffusion (extracellular to periplasm) | D-Glucose [extracellular space] <=> D-Glucose [periplasm] | several | - | - | -
Glycerol transport via diffusion (extracellular to periplasm) | Glycerol [extracellular space] <=> Glycerol [periplasm] | several | - | - | -
H2O transport via diffusion (extracellular to periplasm) | H2O [extracellular space] <=> H2O [periplasm] | several | - | WP_006035309.1 (can also be spontaneous) | -
Hexanoate transport via diffusion (extracellular to periplasm) | Hexanoate (n-C6:0) [extracellular space] <=> Hexanoate (n-C6:0) [periplasm] | several | - | - | -
L-isoleucine transport via diffusion (extracellular to periplasm) | L-Isoleucine [extracellular space] <=> L-Isoleucine [periplasm] | several | - | - | -
L-lysine transport via diffusion (extracellular to periplasm) | L-Lysine [extracellular space] <=> L-Lysine [periplasm] | several | - | - | -
Magnesium (Mg+2) transport via diffusion (extracellular to periplasm) | Magnesium [extracellular space] <=> Magnesium [periplasm] | several | - | - | -
Ammonia transport via diffusion (extracellular to periplasm) | Ammonium [extracellular space] <=> Ammonium [periplasm] | several | - | none (spontaneous) | -
Nitrite transport via diffusion (extracellular to periplasm) | Nitrite [extracellular space] <=> Nitrite [periplasm] | several | - | - | -
Octanoate transport via diffusion (extracellular to periplasm) | Octanoate (n-C8:0) [extracellular space] <=> Octanoate (n-C8:0) [periplasm] | several | - | - | -
L-Prolinylglycine transport via diffusion (extracellular to periplasm) | L-Prolinylglycine [extracellular space] <=> L-Prolinylglycine [periplasm] | several | - | - | -
Pyridoxamine transport via diffusion (extracellular) | Pyridoxamine [extracellular space] <=> Pyridoxamine [periplasm] | several | - | - | -